A KEGG organism pathway
Organism: Serratia sp. AS13 (Prokaryotes > Bacteria > Enterobacteria > Serratia)
The steps and any description are KEGG's general ones. This genome's genes are matched to them by orthology.

[Reaction sequence 1]
1. Hydroxyproline <=> cis-4-Hydroxy-D-proline (R03296, EC 5.1.1.8). Catalysed by 4-hydroxyproline epimerase: SerAS13_1788.
2. cis-4-Hydroxy-D-proline => 1-Pyrroline-4-hydroxy-2-carboxylate. cis-4-Hydroxy-D-proline + Acceptor <=> 1-Pyrroline-4-hydroxy-2-carboxylate + Reduced acceptor (R11428, EC 1.5.99.-). Catalysed by D-hydroxyproline dehydrogenase subunit beta: SerAS13_1789; D-hydroxyproline dehydrogenase subunit alpha: SerAS13_1791; D-hydroxyproline dehydrogenase subunit gamma: SerAS13_1790.
3. 1-Pyrroline-4-hydroxy-2-carboxylate => 2,5-Dioxopentanoate. 1-Pyrroline-4-hydroxy-2-carboxylate + H2O <=> 2,5-Dioxopentanoate + Ammonia (R02280, EC 3.5.4.22). Catalysed by 1-pyrroline-4-hydroxy-2-carboxylate deaminase: SerAS13_1786.
4. 2,5-Dioxopentanoate => 2-Oxoglutarate. 2,5-Dioxopentanoate + NADP+ + H2O <=> 2-Oxoglutarate + NADPH + H+ (R00264, EC 1.2.1.26). Catalysed by 2,5-dioxopentanoate dehydrogenase: SerAS13_1785.

[Further reactions]
- L-Arginine <=> D-Arginine (R00567, EC 5.1.1.10). Catalysed by amino-acid racemase: SerAS13_3604.
- L-Alanine <=> D-Alanine (R00401, EC 5.1.1.1). Catalysed by alanine racemase: SerAS13_2781, SerAS13_4554.
- D-Alanine => D-Alanyl-D-alanine. ATP + 2 D-Alanine <=> ADP + Orthophosphate + D-Alanyl-D-alanine (R01150, EC 6.3.2.4). Catalysed by D-alanine-D-alanine ligase: SerAS13_0697, SerAS13_1336.
- L-Glutamine <=> D-Glutamine (R00579, EC 5.1.1.10). Catalysed by amino-acid racemase: SerAS13_3604.
- D-Glutamine => D-Glutamate. D-Glutamine + H2O <=> D-Glutamate + Ammonia (R01579, EC 3.5.1.2). Catalysed by glutaminase: SerAS13_4243.
- D-Glutamate => UDP-N-acetylmuramoyl-L-alanyl-D-glutamate. ATP + UDP-N-acetylmuramoyl-L-alanine + D-Glutamate <=> ADP + Orthophosphate + UDP-N-acetylmuramoyl-L-alanyl-D-glutamate (R02783, EC 6.3.2.9). Catalysed by UDP-N-acetylmuramoylalanine--D-glutamate ligase: SerAS13_0693.
- N-Acetyl-D-glutamate <=> N-Acetyl-L-glutamate (R13097, EC 5.1.1.25). Catalysed by L-Ala-D/L-Glu epimerase / N-acetyl-D-glutamate racemase: SerAS13_2613.
- L-Glutamate <=> D-Glutamate (R00260, EC 5.1.1.3). Catalysed by glutamate racemase: SerAS13_4864.
- L-Serine <=> D-Serine (R00589, EC 5.1.1.10). Catalysed by amino-acid racemase: SerAS13_3604.
- D-Serine <=> Pyruvate. D-Serine <=> Pyruvate + Ammonia (R00221, EC 4.3.1.18). Catalysed by D-serine dehydratase: SerAS13_2501.
- L-Ornithine <=> D-Ornithine (R00672, EC 5.1.1.10). Catalysed by amino-acid racemase: SerAS13_3604.
- D-Phenylalanine => Phenylpyruvate. D-Phenylalanine + H2O + Quinone <=> Phenylpyruvate + Ammonia + Hydroquinone (R01374, EC 1.4.5.1). Catalysed by D-amino-acid dehydrogenase: SerAS13_2782.
- L-Cysteine <=> D-Cysteine (R00903, EC 5.1.1.10). Catalysed by amino-acid racemase: SerAS13_3604.
- D-Cysteine => Pyruvate. D-Cysteine + H2O <=> Hydrogen sulfide + Ammonia + Pyruvate (R01874, EC 4.4.1.15). Catalysed by D-cysteine desulfhydrase: SerAS13_3021.
- LL-2,6-Diaminoheptanedioate <=> meso-2,6-Diaminoheptanedioate (R02735, EC 5.1.1.7). Catalysed by diaminopimelate epimerase: SerAS13_0142, SerAS13_1368.
- meso-2,6-Diaminoheptanedioate => L-Lysine. meso-2,6-Diaminoheptanedioate <=> L-Lysine + CO2 (R00451, EC 4.1.1.20). Catalysed by diaminopimelate decarboxylase: SerAS13_4026.
- L-Lysine <=> D-Lysine (R00460, EC 5.1.1.10). Catalysed by amino-acid racemase: SerAS13_3604.

This pathway is D-Amino acid metabolism - Serratia sp. AS13.
KEGG pathway sra00470
Class: Metabolism > Metabolism of other amino acids

[Modules complete in this genome]
- Hydroxyproline degradation, trans-4-hydroxy-L-proline => 2-oxoglutarate (M00948)
